One subsystem of 1496.3082.PATRIC.KEGGprot.bhi (csbl/cdifficile_diet_interactions), a genome-scale metabolic model of an organism or community that the file does not name: 7 reactions and 4 genes.
The model file names no subsystems; reactions are grouped by the subsystem or pathway that their identifiers have in BiGG, VMH, KEGG or MetaCyc, so a group may be only a fragment of its pathway.
The model names genes by KEGG entries, such as mgy:MGMSRv2__3679. These are probably homologs, not this organism's own genes.

1. Dienelactone Hydrolase, EC 3.1.1.45
   2-Chloro-5-methyl-cis-dienelactone + H2O ⇌ 2-Chloro-5-methylmaleylacetate + H+  (cytosol)
   Genes: mgy:MGMSRv2__3679 or pla:Plav_2252

2. Dienelactone Hydrolase, EC 3.1.1.45
   3-Chloro-2-methylmaleylacetate + H+ → 3-Chloro-2-methyldienelactone + H2O  (cytosol)
   Genes: mgy:MGMSRv2__3679 or pla:Plav_2252

3. 4-Methylmuconolactone lyase (decyclizing), EC 5.5.1.1, 5.5.1.7
   4-Methylmuconolactone → H+ + 3-Methyl-cis,cis-muconate  (cytosol)
   Genes: bkw:BkAM31D_16425

4. muconate cycloisomerase, EC 5.5.1.1
   3-Methyl-cis,cis-muconate + H+ ⇌ 3-Methylmuconolactone  (cytosol)
   Genes: bkw:BkAM31D_16425

5. Toluene,NADPH:oxogen oxidoreductase (2-hydroxylating), EC 1.14.13.7
   Toluol + NADPH + O2 + H+ → o-Cresol + H2O + NADP  (cytosol)
   Genes: marj:MARI_05380

6. o-Cresol,NADPH:oxogen oxidoreductase (2-hydroxylating), EC 1.14.13.7
   NADPH + O2 + H+ + o-Cresol → 3-Methylcatechol + H2O + NADP  (cytosol)
   Genes: marj:MARI_05380

7. 4-Hydroxybenzaldehyde:NADP+ oxidoreductase, EC 1.2.1.7
   H2O + NADP + p-Hydroxybenzaldehyde ⇌ NADPH + 2 H+ + 4-Hydroxybenzoate  (cytosol)

Subsystem: Toluene degradation